# De Novo Triacylglycerol Biosynthesis TG(14:0/20:3(5Z,8Z,11Z)/20:5(5Z,8Z,11Z,14Z,17Z)) (SMP0016542, PW017417)

Organism: Homo sapiens
Category: Metabolite Pathway / Metabolic

## Summary
A triglyceride (TG, triacylglycerol, TAG, or triacylglyceride) is an ester derived from glycerol and three fatty acids. Triglycerides are the main constituents of body fat in humans and other animals, as well as vegetable fat. They are also present in the blood to enable the bidirectional transference of adipose fat and blood glucose from the liver, and are a major component of human skin oils. (Wikipedia) De novo biosynthesis of triglycerides is also known as the phosphatidic acid pathway, and it is mainly associated with the liver and adipose tissue. All membrane-localized enzymes are coloured dark green in the image. First, dihydroxyacetone phosphate (or glycerone phosphate) from glycolysis is used by the cytosolic enzyme glycerol-3-phosphate dehydrogenase [NAD(+)] to synthesize sn-glycerol 3-phosphate. Second, the mitochondrial outer membrane enzyme glycerol-3-phosphate acyltransferase esterifies an acyl-group to the sn-1 position of sn-glycerol 3-phosphate to form 1-acyl-sn-glycerol 3-phosphate (lysophosphatidic acid or LPA). The next three steps are localized to the endoplasmic reticulum membrane. The enzyme 1-acyl-sn-glycerol-3-phosphate acyltransferase converts LPA into phosphatidic acid (1,2-diacyl-sn-glycerol 3-phosphate) by esterifying an acyl-group to the sn-2 position of the glycerol backbone. Next, magnesium-dependent phosphatidate phosphatase catalyzes the conversion of phosphatidic acid into diacylglycerol. Last, the enzyme diacylglycerol O-acyltransferase synthesizes triacylglycerol from diacylglycerol and a fatty acyl-CoA.

## Steps
1. NADH + Dihydroxyacetone phosphate + Hydrogen Ion => NAD + Glycerol 3-phosphate; catalysed by Glycerol-3-phosphate dehydrogenase [NAD(+)], cytoplasmic (GPD1)
2. Tetradecanoyl-CoA + Glycerol 3-phosphate => Coenzyme A + LPA(14:0/0:0); catalysed by Glycerol-3-phosphate acyltransferase 1, mitochondrial (GPAM)
3. LPA(14:0/0:0) + Meadoyl-CoA => Coenzyme A + PA(14:0/20:3(5Z,8Z,11Z)); catalysed by 1-acyl-sn-glycerol-3-phosphate acyltransferase alpha (AGPAT1)
4. Water + PA(14:0/20:3(5Z,8Z,11Z)) => DG(14:0/20:3(5Z,8Z,11Z)/0:0) + Phosphate; catalysed by Phosphatidate phosphatase LPIN1 (LPIN1)
5. Eicosapentaenoyl-CoA + DG(14:0/20:3(5Z,8Z,11Z)/0:0) => Coenzyme A + TG(14:0/20:3(5Z,8Z,11Z)/20:5(5Z,8Z,11Z,14Z,17Z)); catalysed by Diacylglycerol O-acyltransferase 1 (DGAT1)

## Linked pathways
Glycolysis via Dihydroxyacetone phosphate

## Proteins
Glycerol-3-phosphate acyltransferase 1, mitochondrial (GPAM, Q9HCL2); Glycerol-3-phosphate dehydrogenase [NAD(+)], cytoplasmic (GPD1, P21695); 1-acyl-sn-glycerol-3-phosphate acyltransferase alpha (AGPAT1, Q99943); Diacylglycerol O-acyltransferase 1 (DGAT1, O75907); Phosphatidate phosphatase LPIN1 (LPIN1, Q14693)

## Metabolites
Coenzyme A; DG(14:0/20:3(5Z,8Z,11Z)/0:0); Dihydroxyacetone phosphate; Eicosapentaenoyl-CoA; Glycerol 3-phosphate; Hydrogen Ion; LPA(14:0/0:0); Meadoyl-CoA; NAD; NADH; PA(14:0/20:3(5Z,8Z,11Z)); Phosphate; TG(14:0/20:3(5Z,8Z,11Z)/20:5(5Z,8Z,11Z,14Z,17Z)); Tetradecanoyl-CoA; Water

## References
PMID 18238778, PMID 21873652, PMID 16214399, PMID 8944226, PMID 24549054, PMID 7772607, PMID 14702039, PMID 17974005